One subsystem of KBase model GCF_000328765.2, a genome-scale metabolic model of Tepidanaerobacter acetatoxydans Re1: 3 reactions and 3 genes.
The model file names no subsystems; reactions are grouped by the subsystem or pathway that their identifiers have in BiGG, VMH, KEGG or MetaCyc, so a group may be only a fragment of its pathway.

reaction | equation | compartment | EC | gene rule | PMID
Butanoyl-CoA:acetate CoA-transferase | Acetate + Butyryl-CoA <=> Acetyl-CoA + Butyrate | cytosol | 2.8.3.8 | TEPIRE1_RS09105 | -
ATP:butanoate 1-phosphotransferase | ATP + Butyrate <=> ADP + Butanoylphosphate | cytosol | 2.7.2.7 | TEPIRE1_RS11105 | -
butanoyl-CoA:phosphate butanoyltransferase | Phosphate + Butyryl-CoA <=> CoA + Butanoylphosphate | cytosol | 2.3.1.19 | TEPIRE1_RS11110 | -

Subsystem: Butanoate metabolism